Propanoate metabolism in Bacteroides intestinalis
Subsystem of 329854.497 (emmamglass/ProbioticsAndWomensHealth), a genome-scale metabolic model of Bacteroides intestinalis. It holds 8 reactions and 8 genes.
The model file names no subsystems; reactions are grouped by the subsystem or pathway that their identifiers have in BiGG, VMH, KEGG or MetaCyc, so a group may be only a fragment of its pathway.
The model names genes by KEGG entries, such as bis:DXK01_000195. These are probably homologs, not this organism's own genes.

1. Glycerone-Phosphate Phosphate-Lyase (Methylglyoxal-Forming), EC 4.2.3.3
   Glycerone-phosphate -> Phosphate + 2-Oxopropanal  (cytosol)
   Genes: bis:DXK01_000195

2. 2-Oxobutanoate formate lyase, EC 2.3.1.-, 2.3.1.54
   CoA + 2-Oxobutyrate <-> Formate + Propionyl-CoA  (cytosol)
   Genes: bis:DXK01_013015

3. PTAALT-RXN, EC 2.3.1.-, 2.3.1.222, 2.3.1.8
   Phosphate + Propionyl-CoA <-> Propionyl phosphate + CoA  (cytosol)
   Genes: bis:DXK01_002665

4. ATP:propanoate phosphotransferase, EC 2.7.2.1, 2.7.2.15
   ATP + Propionate <-> ADP + Propionyl phosphate  (cytosol)
   Genes: bis:DXK01_002660

5. Propionyladenylate:Coa Propionyltransferase, EC 6.2.1.1, 6.2.1.17
   CoA + Propionyladenylate <-> AMP + H+ + Propionyl-CoA  (cytosol)
   Genes: rch:RUM_09930 or bis:DXK01_002185

6. Propanoate:CoA ligase (ADP-forming), EC 6.2.1.13
   Propionate + ATP + CoA <-> ADP + Phosphate + Propionyl-CoA  (cytosol)
   Genes: ppac:PAP_05270

7. ATP:propanoate adenyltransferase, EC 6.2.1.1, 6.2.1.17
   Propionate + ATP -> Propionyladenylate + PPi  (cytosol)
   Genes: rch:RUM_09930 or bis:DXK01_002185

8. Propane-1,2-diol:NAD+ oxidoreductase, EC 1.1.1.77
   1,2-Propanediol + NAD <-> NADH + H+ + L-Lactaldehyde  (cytosol)
   Genes: bis:DXK01_016820

Genes: bis:DXK01_000195, bis:DXK01_002665, bis:DXK01_013015, rch:RUM_09930, bis:DXK01_002185, bis:DXK01_002660, bis:DXK01_016820, ppac:PAP_05270